One subsystem of E3R11 (sirno/niche_expansion_data), a genome-scale metabolic model of an organism or community that the file does not name: 5 reactions and 2 genes.
The model file names no subsystems; reactions are grouped by the subsystem or pathway that their identifiers have in BiGG, VMH, KEGG or MetaCyc, so a group may be only a fragment of its pathway.

reaction | equation | compartment | EC | gene rule | PMID
Gamma glutamyltransferase | Reduced glutathione + H2O ⇌ Cys-Gly + L-Glutamate | extracellular space | 3.4.19, 3.4.19.13 | SEED_fig_6666666_304704_peg_1849 | -
L methionine R oxide reductase  trdrd | Reduced thioredoxin + L methionine R oxide → H2O + L-Methionine + Oxidized thioredoxin | cytosol | - | SEED_fig_6666666_304704_peg_2132 | -
L methionine R oxide  H2O2 | Hydrogen peroxide + L-Methionine → H2O + L methionine R oxide | cytosol | - | SEED_fig_6666666_304704_peg_2132 | -
L methionine S oxide reductase  H2O2 | Hydrogen peroxide + L-Methionine → H2O + L Methionine S oxide | cytosol | - | SEED_fig_6666666_304704_peg_2132 | -
L methionine S oxide reductase  trdrd | Reduced thioredoxin + L Methionine S oxide → H2O + L-Methionine + Oxidized thioredoxin | cytosol | 1.8.4.13, 1.8.4.14 | SEED_fig_6666666_304704_peg_2132 | -

Genes: SEED_fig_6666666_304704_peg_1849, SEED_fig_6666666_304704_peg_2132

Subsystem: Amino acids and related molecules